One subsystem of L_lactis_3A (DriesClose/Validation-PaRMMoSaHN), a genome-scale metabolic model of an organism or community that the file does not name: 4 reactions and 3 genes.

reaction | equation | compartment | EC | gene rule | PMID
Acetyl-CoA:acetyl-CoA C-acetyltransferase | 2 Acetyl-CoA <=> CoA + Acetoacetyl-CoA | cytosol | 2.3.1.16, 2.3.1.9 | EABAIN_08110 or EABAIN_09725 | -
butanoyl-CoA:acetyl-CoA C-butanoyltransferase | Acetyl-CoA + Butyryl-CoA <=> CoA + 3-Oxohexanoyl-CoA | cytosol | 2.3.1.9, 2.3.1.16 | EABAIN_08110 or EABAIN_09725 | -
pyruvate ferredoxin oxidoreductase | H+ + CO2 + Acetyl-CoA + 2 Reducedferredoxin <=> Pyruvate + CoA + 2 Oxidizedferredoxin | cytosol | 1.2.7.1 | - | -
3-Hydroxy-2-methylpropanoate:NAD+ oxidoreductase | NAD + (2R)-3-hydroxy-2-methylpropanoate <=> H+ + NADH + (2S)-2-methyl-3-oxopropanoate | cytosol | 1.1.1.31 | EABAIN_12165 | -

Genes: EABAIN_08110, EABAIN_09725, EABAIN_12165

Subsystem: pyruvate fermentation to butanoate